One subsystem of Gut microbiome atlas model msp_0427, a genome-scale metabolic model of [Eubacterium] sp. CAG:786 (metagenomic species pangenome msp_0427): 62 reactions.
The model file names no subsystems; reactions are grouped by the subsystem or pathway that their identifiers have in BiGG, VMH, KEGG or MetaCyc, so a group may be only a fragment of its pathway.

reaction | equation | compartment | EC | gene rule | PMID
ATP phosphohydrolase (protein-secreting) | H2O + ATP → ADP + Phosphate + H+ | cytosol | 3.6.1.3, 3.6.1.5, 3.6.1.8, 3.6.1.15, 3.6.3.1, 3.6.3.2, 3.6.3.3, 3.6.3.4, 3.6.3.5, 3.6.3.6, 3.6.3.7, 3.6.3.8, 3.6.3.9, 3.6.3.10, 3.6.3.11, 3.6.3.12, 3.6.3.14, 3.6.3.15, 3.6.3.16, 3.6.3.17, 3.6.3.18, 3.6.3.19, 3.6.3.20, 3.6.3.21, 3.6.3.22, 3.6.3.23, 3.6.3.24, 3.6.3.25, 3.6.3.26, 3.6.3.27, 3.6.3.28, 3.6.3.29, 3.6.3.30, 3.6.3.31, 3.6.3.32, 3.6.3.33, 3.6.3.34, 3.6.3.35, 3.6.3.36, 3.6.3.37, 3.6.3.38, 3.6.3.39, 3.6.3.40, 3.6.3.41, 3.6.3.42, 3.6.3.43, 3.6.3.44, 3.6.3.46, 3.6.3.47, 3.6.3.48, 3.6.3.49, 3.6.3.50, 3.6.3.51, 3.6.3.52, 3.6.3.53, 3.6.4.1, 3.6.4.2, 3.6.4.3, 3.6.4.4, 3.6.4.5, 3.6.4.6, 3.6.4.7, 3.6.4.8, 3.6.4.9, 3.6.4.10, 3.6.4.11, 3.6.1.- | - | -
ATP pyrophosphate-lyase (cyclizing) | ATP → PPi + cAMP | cytosol | 4.6.1.1 | - | -
ATP:AMP phosphotransferase | ATP + AMP ⇌ 2 ADP | cytosol | 2.7.4.3 | - | -
ATP:carbamate phosphotransferase | ATP + CO2 + NH3 ⇌ ADP + H+ + Carbamoylphosphate | cytosol | 2.7.2.2 | - | -
AMP phosphoribohydrolase | H2O + AMP ⇌ ribose-5-phosphate + Adenine | cytosol | 3.2.2.4 | - | -
AMP:pyrophosphate phosphoribosyltransferase | PRPP + Adenine → PPi + AMP | cytosol | 2.4.2.7, 2.4.2.8 | - | -
Adenosine:orthophosphate ribosyltransferase | Phosphate + H+ + Adenosine ⇌ Adenine + Ribose 1-phosphate | cytosol | 2.4.2.1 | - | -
Deoxyadenosine:orthophosphate ribosyltransferase | Phosphate + H+ + Deoxyadenosine ⇌ Adenine + deoxyribose-1-phosphate | cytosol | 2.4.2.1, 2.4.2.4 | - | -
Deoxyguanosine:orthophosphate ribosyltransferase | Phosphate + H+ + Deoxyguanosine ⇌ Guanine + deoxyribose-1-phosphate | cytosol | 2.4.2.1, 2.4.2.4 | - | -
GMP:pyrophosphate phosphoribosyltransferase | PRPP + Guanine → PPi + GMP | cytosol | 2.4.2.7, 2.4.2.8, 2.4.2.22 | - | -
ATP:(d)GMP phosphotransferase | ATP + GMP ⇌ ADP + GDP | cytosol | 2.7.4.8 | - | -
Guanosine 5'-monophosphate phosphohydrolase | H2O + GMP → Phosphate + H+ + Guanosine | cytosol | 3.1.3.5, 3.1.3.5 | - | -
guanosine:orthophosphate ribosyltransferase | Phosphate + H+ + Guanosine ⇌ Guanine + Ribose 1-phosphate | cytosol | 2.4.2.1, 2.4.2.15 | - | -
inosine:orthophosphate ribosyltransferase | Phosphate + H+ + Inosine ⇌ HYXN + Ribose 1-phosphate | cytosol | 2.4.2.1, 2.4.2.15 | - | -
IMP:pyrophosphate phosphoribosyltransferase | PRPP + HYXN → PPi + IMP | cytosol | 2.4.2.8 | - | -
Inosine 5'-monophosphate phosphohydrolase | H2O + IMP → Phosphate + H+ + Inosine | cytosol | 3.1.3.5, 3.1.3.5 | - | -
IMP 1,2-hydrolase (decyclizing) | H2O + IMP ⇌ FAICAR | cytosol | 3.5.4.10 | - | -
IMP:NAD+ oxidoreductase | H2O + NAD + IMP ⇌ NADH + H+ + XMP | cytosol | 1.1.1.205 | - | -
Xanthosine-5'-phosphate:ammonia ligase (AMP-forming) | ATP + NH3 + XMP ⇌ PPi + AMP + H+ + GMP | cytosol | 6.3.4.1, 6.3.5.2 | - | -
Xanthosine-5'-phosphate:L-glutamine amido-ligase (AMP-forming) | H2O + ATP + L-Glutamine + XMP → PPi + AMP + L-Glutamate + H+ + GMP | cytosol | 6.3.5.2 | - | -
Xanthosine 5'-phosphate phosphohydrolase | H2O + XMP → Phosphate + H+ + Xanthosine | cytosol | 3.1.3.5, 3.1.3.5 | - | -
Xanthosine:orthophosphate ribosyltransferase | Phosphate + H+ + Xanthosine ⇌ XAN + Ribose 1-phosphate | cytosol | 2.4.2.1 | - | -
XMP:pyrophosphate phosphoribosyltransferase | PRPP + XAN → PPi + XMP | cytosol | 2.4.2.22, 2.4.2.8 | - | -
IMP:L-aspartate ligase (GDP-forming) | GTP + L-Aspartate + IMP ⇌ Phosphate + GDP + 2 H+ + Adenylosuccinate | cytosol | 6.3.4.4 | - | -
N6-(1,2-Dicarboxyethyl)AMP AMP-lyase | Adenylosuccinate ⇌ AMP + Fumarate | cytosol | 4.3.2.2 | - | -
1-(5'-Phosphoribosyl)-5-amino-4-(N-succinocarboxamide)-imidazole | SAICAR ⇌ Fumarate + AICAR | cytosol | 4.3.2.2 | - | -
10-Formyltetrahydrofolate:5'-phosphoribosyl-5-amino-4- | 10-Formyltetrahydrofolate + AICAR → Tetrahydrofolate + FAICAR | cytosol | 2.1.2.3 | - | -
Deoxyinosine:orthophosphate ribosyltransferase | Phosphate + H+ + Deoxyinosine ⇌ HYXN + deoxyribose-1-phosphate | cytosol | 2.4.2.1, 2.4.2.4 | - | -
Adenosine 5'-monophosphate phosphohydrolase | H2O + AMP → Phosphate + H+ + Adenosine | cytosol | 3.1.3.5, 3.1.3.5 | - | -
P1,P4-Bis(5'-adenosyl) tetraphosphate nucleotidohydrolase | H2O + AppppA → ATP + AMP | cytosol | 3.6.1.17 | - | -
ATP:nucleoside-diphosphate phosphatransferase | ATP + GDP ⇌ ADP + GTP | cytosol | 2.7.4.6 | - | -
ATP:nucleoside-diphosphate phosphatransferase | ATP + NDP ⇌ ADP + NTP | cytosol | 2.7.4.6 | - | -
Guanosine 5'-triphosphate pyrophosphohydrolase | H2O + GTP → PPi + GMP | cytosol | 3.6.1.8, 3.6.1.19 | - | -
ATP:GTP 3'-pyrophosphotransferase | ATP + GTP → AMP + Guanosine 5'-triphosphate,3'-diphosphate | cytosol | 2.7.6.5 | - | -
GTP:pyruvate O2-phosphotransferase | GDP + Phosphoenolpyruvate → Pyruvate + GTP | cytosol | 2.7.1.40 | - | -
GTP pyrophosphate-lyase (cyclizing) | GTP → PPi + cGMP | cytosol | 4.6.1.1, 4.6.1.2 | - | -
ATP:nucleoside-diphosphate phosphatransferase | ATP + IDP ⇌ ADP + ITP | cytosol | 2.7.4.6 | - | -
Inosine 5'-triphosphate pyrophosphohydrolase | H2O + ITP → PPi + IMP | cytosol | 3.6.1.8, 3.6.1.19 | - | -
ADPribose ribophosphohydrolase | H2O + ADPribose → AMP + ribose-5-phosphate | cytosol | 3.6.1.13 | - | -
5-Phosphoribosylamine:pyrophosphate phosphoribosyltransferase | H2O + L-Glutamine + PRPP → PPi + L-Glutamate + 5-Phosphoribosylamine | cytosol | 2.4.2.14 | - | -
5-Phospho-D-ribosylamine:glycine ligase (ADP-forming) | ATP + Glycine + 5-Phosphoribosylamine → ADP + Phosphate + H+ + GAR | cytosol | 6.3.4.13 | - | -
10-Formyltetrahydrofolate:5'-phosphoribosylglycinamide | 10-Formyltetrahydrofolate + GAR → H+ + Tetrahydrofolate + N-Formyl-GAR | cytosol | 2.1.2.2 | - | -
5'-Phosphoribosylformylglycinamide:L-glutamine amido-ligase | H2O + ATP + L-Glutamine + N-Formyl-GAR → ADP + Phosphate + L-Glutamate + H+ + 5'-Phosphoribosylformylglycinamidine | cytosol | 6.3.5.3 | - | -
2-(Formamido)-N1-(5-phosphoribosyl)acetamidine cyclo-ligase | ATP + 5'-Phosphoribosylformylglycinamidine ⇌ ADP + Phosphate + H+ + AIR | cytosol | 6.3.3.1 | - | -
P1,P4-Bis(5'-nucleosyl)-tetraphosphate nucleotidohydrolase | H2O + GppppG → GTP + GMP | cytosol | 3.6.1.17 | - | -
P1,P4-Bis(5'-nucleosyl)-tetraphosphate nucleotidohydrolase | H2O + XppppX → XMP + XTP | cytosol | 3.6.1.17 | - | -
XTP pyrophosphohydrolase | H2O + XTP → PPi + XMP | cytosol | 3.6.1.19 | - | -
ATP:nucleoside-diphosphate phosphatransferase | ATP + dIDP ⇌ ADP + dITP | cytosol | 2.7.4.6 | - | -
2'-Deoxyinosine-5'-triphosphate pyrophosphohydrolase | H2O + dITP → PPi + dIMP | cytosol | 3.6.1.19 | - | -
2',3'-Cyclic AMP 3'-nucleotidohydrolase | H2O + 2',3'-Cyclic AMP → 3'-AMP | cytosol | 3.1.4.16 | - | -
3'-Adenosine monophosphate phosphohydrolase | H2O + 3'-AMP → Phosphate + H+ + Adenosine | cytosol | 3.1.3.6 | - | -
1-(5-Phosphoribosyl)-5-amino-4-carboxyimidazole:L-aspartate ligase | ATP + L-Aspartate + 5'-Phosphoribosyl-4-carboxy-5-aminoimidazole → ADP + Phosphate + 2 H+ + SAICAR | cytosol | 6.3.2.6 | - | -
2',3'-Cyclic GMP 3'-nucleotidohydrolase | H2O + 2',3'-Cyclic GMP → Gp | cytosol | 3.1.4.16 | - | -
Guanosine 3'-phosphate phosphohydrolase | H2O + Gp → Phosphate + H+ + Guanosine | cytosol | 3.1.3.6 | - | -
5-carboxyamino-1-(5-phospho-D-ribosyl)imidazole carboxymutase | 5'-Phosphoribosyl-4-carboxy-5-aminoimidazole → H+ + 5-phosphoribosyl-5-carboxyaminoimidazole | cytosol | 5.4.99.18 | - | -
Ribonucleotide reductase: GTP | GTP + trdrd → H2O + dGTP + trdox | cytosol | 1.17.4.2 | - | -
2'-Deoxyguanosine 5'-triphosphate pyrophosphohydrolase | H2O + dGTP → PPi + dGMP | cytosol | 3.6.1.19 | - | -
2'-Deoxyguanosine 5'-monophosphate phosphohydrolase | H2O + dGMP → Phosphate + H+ + Deoxyguanosine | cytosol | 3.1.3.5, 3.1.3.5 | - | -
dGTP triphosphohydrolase | H+ + Deoxyguanosine + Triphosphate → H2O + dGTP | cytosol | 3.1.5.1 | - | -
ATP:nucleoside-diphosphate phosphatransferase | ATP + dGDP ⇌ ADP + dGTP | cytosol | 2.7.4.6 | - | -
ATP:(d)GMP phosphotransferase | ATP + dGMP ⇌ ADP + dGDP | cytosol | 2.7.4.12, 2.7.4.8 | - | -
dATP:pyruvate O2-phosphotransferase | Phosphoenolpyruvate + dGDP → Pyruvate + dGTP | cytosol | 2.7.1.40 | - | -

Subsystem: Purine metabolism